pyruvate fermentation to ethanol I in an organism or community that the file does not name
Subsystem of GCA_900475675.1 (dienerlab/2026_strain_course), a genome-scale metabolic model of an organism or community that the file does not name. It holds 22 reactions and 4 genes.

1. Acetyl-CoA:formate C-acetyltransferase, EC 2.3.1.54
   Pyruvate + CoA => Acetyl-CoA + Formate  (cytosol)
   Genes: LS483403_1_1508

2. acetaldehyde:NAD+ oxidoreductase (CoA-acetylating), EC 1.2.1.10
   NAD + CoA + Acetaldehyde <=> H+ + NADH + Acetyl-CoA  (cytosol)
   Genes: LS483403_1_204

3. Ethanol:NAD+ oxidoreductase, EC 1.1.1.1
   NAD + Ethanol <=> H+ + NADH + Acetaldehyde  (cytosol)
   Genes: LS483403_1_1161 or LS483403_1_204

4. Glycerol:NAD+ oxidoreductase, EC 1.1.1.1
   NAD + Glycerol <=> H+ + NADH + D-Glyceraldehyde  (cytosol)
   Genes: LS483403_1_1161 or LS483403_1_204 or LS483403_1_976

5. butanal:NAD+ oxidoreductase (CoA-acylating), EC 1.2.1.10
   NAD + CoA + Butanal <=> H+ + NADH + Butyryl-CoA  (cytosol)
   Genes: LS483403_1_204

6. Retinol:NAD+ oxidoreductase, EC 1.1.1.1
   NAD + Retinol <=> H+ + NADH + Retinal  (cytosol)
   Genes: LS483403_1_1161 or LS483403_1_204

7. (R)-Mevalonate:NAD+ oxidoreductase, EC 1.1.1.1
   NADH + Mevaldate => NAD + Mevalonic acid  (cytosol)
   Genes: LS483403_1_1161 or LS483403_1_204

8. Propane-1,3-diol:NAD+ 1-oxidoreductase, EC 1.1.1.1
   H+ + NADH + Propanal <=> NAD + Optal  (cytosol)
   Genes: LS483403_1_1161 or LS483403_1_204

9. Phenylethylalcohol:NAD+ oxidoreductase, EC 1.1.1.1
   NAD + 2-phenylethanol <=> H+ + NADH + alpha-Tolualdehyde  (cytosol)
   Genes: LS483403_1_1161 or LS483403_1_204

10. 4-Hydroxyphenylethanol:NAD+ oxidoreductase, EC 1.1.1.1
   NAD + Tyrosol <=> H+ + NADH + 4-Hydroxyphenylacetaldehyde  (cytosol)
   Genes: LS483403_1_1161 or LS483403_1_204

11. rxn03282, EC 1.1.1.1
   NAD + 5beta-Cholestane-3alpha,7alpha,26-triol <=> H+ + NADH + 3alpha,7alpha-Dihydroxy-5beta-cholestan-26-al  (cytosol)
   Genes: LS483403_1_1161 or LS483403_1_204

12. 3,4-Dihydroxyphenylethyleneglycol:NAD+ oxidoreductase, EC 1.1.1.1
   NAD + 3,4-Dihydroxyphenylethyleneglycol <=> H+ + NADH + 3,4-Dihydroxymandelaldehyde  (cytosol)
   Genes: LS483403_1_1161 or LS483403_1_204

13. 3-Methylbutanol:NAD(P) oxidoreductase, EC 1.1.1.1
   NAD + Isoamyl alcohol <=> H+ + NADH + 3-Methylbutanal  (cytosol)
   Genes: LS483403_1_1161 or LS483403_1_204

14. 1-hydroxymethylnaphthalene:NAD+ oxidoreductase, EC 1.1.1.1
   NAD + 1-Naphthalenemethanol <=> H+ + NADH + 1-Naphthaldehyde  (cytosol)
   Genes: LS483403_1_1161 or LS483403_1_204

15. (2-naphthyl)methanol:NAD+ oxidoreductase, EC 1.1.1.1
   NAD + (2-Naphthyl)methanol <=> H+ + NADH + 2-Naphthaldehyde  (cytosol)
   Genes: LS483403_1_1161 or LS483403_1_204

16. propanoyl-CoA:formate C-propanoyltransferase, EC 2.3.1.54
   CoA + 2-Oxobutyrate => Formate + Propionyl-CoA  (cytosol)
   Genes: LS483403_1_1508

17. Trichloroethanol:NAD+ oxidoreductase, EC 1.1.1.1
   H+ + NADH + Chloral hydrate => H2O + NAD + Trichloroethanol  (cytosol)
   Genes: LS483403_1_1161 or LS483403_1_204

18. alcophosphamide:NAD+ oxidoreductase, EC 1.1.1.1
   H+ + NADH + Aldophosphamide <=> NAD + Alcophosphamide  (cytosol)
   Genes: LS483403_1_1161 or LS483403_1_204

19. 2-phenyl-1,3-propanediol monocarbamate:NAD+ oxidoreductase, EC 1.1.1.1
   NAD + 2-Phenyl-1,3-propanediol monocarbamate <=> H+ + NADH + 3-Carbamoyl-2-phenylpropionaldehyde  (cytosol)
   Genes: LS483403_1_1161 or LS483403_1_204

20. 4-hydroxy-5-phenyltetrahydro-1,3-oxazin-2-one:NAD+ oxidoreductase, EC 1.1.1.1
   NAD + 4-Hydroxy-5-phenyltetrahydro-1,3-oxazin-2-one <=> H+ + NADH + 5-Phenyl-1,3-oxazinane-2,4-dione  (cytosol)
   Genes: LS483403_1_1161 or LS483403_1_204

21. trans-3-Chloro-2-propene-1-ol:NAD+ oxidoreductase, EC 1.1.1.1
   NAD + trans-3-Chloro-2-propene-1-ol <=> H+ + NADH + 3-Chloroallyl aldehyde  (cytosol)
   Genes: LS483403_1_1161 or LS483403_1_204

22. cis-3-Chloro-2-propene-1-ol:NAD+ oxidoreductase, EC 1.1.1.1
   NAD + cis-3-Chloro-2-propene-1-ol <=> H+ + NADH + cis-3-Chloroallyl aldehyde  (cytosol)
   Genes: LS483403_1_1161 or LS483403_1_204

Genes: LS483403_1_1508, LS483403_1_204, LS483403_1_1161, LS483403_1_976